mannitol degradation II in an organism or community that the file does not name
Subsystem of filtered-Reactions.tbl (DriesClose/Validation-PaRMMoSaHN), a genome-scale metabolic model of an organism or community that the file does not name. It holds 6 reactions and 3 genes.

1. mannitol:NAD+ 1-oxidoreductase, EC 1.1.1.255
   NAD + D-Mannitol ⇌ H+ + NADH + D-Mannose  (cytosol)
   Genes: MAHDIM_10250
   KEGG R07135; MetaNetX MNXR101676

2. ATP:D-mannose 6-phosphotransferase, EC 2.7.1.7
   ATP + D-Mannose → H+ + ADP + D-mannose-6-phosphate  (cytosol)
   Genes: MAHDIM_11645
   KEGG R01326; MetaNetX MNXR95795

3. D-mannose-6-phosphate aldose-ketose-isomerase, EC 5.3.1.8
   D-mannose-6-phosphate ⇌ D-fructose-6-phosphate  (cytosol)
   Genes: MAHDIM_04595
   KEGG R00772; MetaNetX MNXR106679

4. D-mannose-6-phosphate aldose-ketose-isomerase, EC 5.3.1.8
   D-mannose-6-phosphate ⇌ 6-O-phosphonato-beta-D-fructofuranose  (cytosol)
   Genes: MAHDIM_04595

5. mannitol:NAD+ 1-oxidoreductase, EC 1.1.1.255
   NAD + D-Mannitol ⇌ H+ + NADH + ALPHA-D-MANNOSE  (cytosol)
   Genes: MAHDIM_10250

6. mannitol:NAD+ 1-oxidoreductase, EC 1.1.1.255
   NAD + D-Mannitol ⇌ H+ + NADH + beta-D-Mannose  (cytosol)
   Genes: MAHDIM_10250

Genes: MAHDIM_04595, MAHDIM_11645, MAHDIM_10250